Proteorhodopsin|Polyprenyl Diphosphate Biosynthesis in an organism or community that the file does not name
Subsystem of MEintmetabat6647Balanced (celawson87/reverseEcology), a genome-scale metabolic model of an organism or community that the file does not name. It holds 4 reactions and 1 gene.

1. rxn12008, EC 2.5.1.-
   Farnesylfarnesylgeraniol + PPi => Isopentenyldiphosphate + all-trans-Heptaprenyl diphosphate  (cytoplasm)
   Genes: kb|g.236123.CDS.517

2. PPTT (rxn03892), EC 2.5.1.33
   Isopentenyldiphosphate + pendp => PPi + all-trans-Hexaprenyl diphosphate  (cytoplasm)
   Genes: kb|g.236123.CDS.517

3. trans-hexaprenyltranstransferase (rxn03891), EC 2.5.1.30
   Isopentenyldiphosphate + all-trans-Hexaprenyl diphosphate => all-trans-Heptaprenyl diphosphate + PPi  (cytoplasm)
   Genes: kb|g.236123.CDS.517

4. GGTT (rxn05287), EC 2.5.1.81
   Isopentenyldiphosphate + Geranylgeranyl diphosphate => PPi + pendp  (cytoplasm)
   Genes: kb|g.236123.CDS.517